model_Bpertussis_diamond_auto (BioSystemsUM/merlinv4_paper): Drains pathway
Organism: an organism or community that the file does not name
201 reactions.

Boundary reactions, outside, leaves the system: Sodium cation; D-Glutamine; L-Aspartate 4-semialdehyde; Phosphatidate; LL-2,6-Diaminoheptanedioate; meso-2,6-Diaminoheptanedioate; L-Kynurenine; Phosphatidylglycerol; trans-Cinnamate; L-Proline; Pyruvate; D-Alanyl-D-alanine; (S)-1-Pyrroline-5-carboxylate; L-Isoleucine; Shikimate; Uroporphyrinogen I; 2-Phosphoglycolate; Acetoacetate; (R)-Lactate; Diphosphate; 3-Phospho-D-glyceroyl phosphate; (R)-Pantoate; L-Homoserine; Phosphatidylcholine; L-Tryptophan; (S)-3-Methyl-2-oxopentanoic acid; D-erythro-3-Hydroxyaspartate; 3,4-Dihydroxy-L-phenylalanine; 4-O-Phospho-alpha-Kdo-(2->6)-lipid IVA; L-Leucine; Tetrathionate; Coproporphyrinogen I; 6-Hydroxyhexanoic acid; L-2-Amino-3-oxobutanoic acid; L-Pyrrolysine; (R)-3-Hydroxybutanoate; L-Homocysteine; 1-Radyl-2-acyl-sn-glycero-3-phosphocholine; O-Phospho-L-homoserine; Hydrogen sulfide; 2-Oxoglutarate; (S)-2-Aceto-2-hydroxybutanoate; L-Serine; O-Succinyl-L-homoserine; threo-3-Hydroxy-L-aspartate; Propionyladenylate; Glutathione; (9Z,15Z)-(13S)-12,13-Epoxyoctadeca-9,11,15-trienoic acid; (S)-2-Aminobutanoate; Molybdate; Orotate; Benzoate; Glycine; 2-Acyl-sn-glycero-3-phosphoethanolamine; Thiosulfate; Heme O; (2S,3R)-3-Hydroxybutane-1,2,3-tricarboxylate; L-2,4-Diaminobutanoate; Cys-Gly; 2-Oxobutanoate; 3-Oxopropanoate; D-Alanine; N-Acetyl-L-glutamate; (4Z,7Z,10Z,13Z,16Z,19Z)-Docosahexaenoic acid; N6-Acetyl-N6-hydroxy-L-lysine; Octadecanoic acid; Linoleate; Oxalate; N-Acetylornithine; L-Histidine; L-4-Hydroxyglutamate semialdehyde; alpha-Kdo-(2->4)-alpha-Kdo-(2->6)-[4-P-L-Ara4N]-lipid IVA; Xanthine; L-Glutamate 5-semialdehyde; L-Cystine; 3-Hydroxybenzoate; 2-Phospho-D-glycerate; Icosanoic acid; Acetate; 3-Oxoadipate; Nitrate; L-Selenocysteine; Fe3+; 4-Methyl-2-oxopentanoate; (5R)-6-Hydroxy-5-isopropenyl-2-methylhexanoate; Delta1-Pyrroline-5-carboxylate; L-Carnitine; Dihomo-gamma-linolenate; (9Z,12Z,15Z)-Octadecatrienoic acid; Phosphoenolpyruvate; Butanoic acid; Salicylate; Dodecanoic acid; (3S)-3-Isopropenyl-6-oxoheptanoate; KDO2-lipid IVA; L-Allothreonine; N-Methyl-L-alanine; (S)-2-Acetolactate; Lauroyl-KDO2-lipid IV(A); L-Ornithine; Carbamate; Perillic acid; S-Adenosyl-L-homocysteine; D-Phenylalanine; Selenite; 4-Phospho-L-aspartate; L-Citrulline; Riboflavin; sn-Glycerol 3-phosphate; Sulfate; Nalpha-Methylhistidine; Urea; S-Alkyl-L-cysteine; cis-Aconitate; Phosphatidylethanolamine; 4-Hydroxybenzoate; L-Valine; L-Phenylalanine; L-Alanine; Propanoate; D-Gluconic acid; Acetyl adenylate; 4-Carboxy-2-hydroxy-6-methoxy-6-oxohexa-2,4-dienoate; Chorismate; L-Glutamate; Long-chain fatty acid; Phenylacetic acid; 4-Carboxy-4-hydroxy-2-oxoadipate; L-Glutamine; (9Z)-Hexadecenoic acid; Orthophosphate; N-Acetyl-L-citrulline; L-Tyrosine; L-Cysteine; L-Asparagine; 2-Hydroxy carboxylate; Undecaprenyl-diphospho-N-acetylmuramoyl-(N-acetylglucosamine)-L-alanyl-D-glutamyl-meso-2,6-diaminopimeloyl-D-alanyl-D-alanine; Isocitrate; D-Serine; (9Z)-Octadecenoic acid; N,N-Dimethylhistidine; H+; 2,3-Dihydroxybenzoate; 4-Coumarate; Selenate; 1-Organyl-2-lyso-sn-glycero-3-phosphocholine; gamma-L-Glutamyl-L-cysteine; L-3-Aminoisobutanoate; (5Z,8Z,11Z,14Z,17Z)-Icosapentaenoic acid; 3-Phospho-D-glycerate.
Boundary reactions, outside, leaves the system: Putrescine; D-Aspartate; e-; Halide; N-Carbamoyl-L-aspartate; threo-3-Hydroxy-D-aspartate; beta-Alanine; Protoporphyrinogen IX; 3-Methyl-2-oxobutanoic acid; Precursor Z; Triphosphate; L-Arginine; Spermidine; Red chlorophyll catabolite; 3-Sulfino-L-alanine; L-Methionine; D-Glycerate; Nitrite; Tetradecanoic acid; Uracil; L-Aspartate; Arsenite; Cyanide ion; (5S)-6-Hydroxy-5-isopropenyl-2-methylhexanoate; Farnesoic acid; Hexadecanoic acid; Formate; Uroporphyrinogen III; (4R)-4-Hydroxy-2-oxoglutarate; (Z)-But-2-ene-1,2,3-tricarboxylate; L-Lysine; Glycolate; Heme; (6Z,9Z,12Z)-Octadecatrienoic acid; 1-Acyl-sn-glycero-3-phosphoethanolamine; D-Glutamate; 3-Deoxy-D-manno-octulosonyl-lipid IV(A); HCO3-; Protoporphyrin; Adenine; S-Adenosyl-L-methionine; Superoxide; 3,4-Dihydroxybenzoate; Fe2+; L-Threonine; Phosphatidylserine; (3R)-3-Isopropenyl-6-oxoheptanoate; KDO2-lipid A; 4-Trimethylammoniobutanoate; Arachidonate; Hydrochloric acid.